Cardiolipin Biosynthesis CL(a-13:0/i-21:0/23:0/24:0) (SMP0528979)

Organism: Mus musculus
Category: Metabolite Pathway / Metabolic

Summary:
Cardiolipin (CL) is an important component of the inner mitochondrial membrane where it constitutes about 20% of the total lipid composition. It is essential for the optimal function of numerous enzymes that are involved in mitochondrial energy metabolism (Wikipedia). Cardiolipin biosynthesis occurs mainly in the mitochondria, but there also exists an alternative synthesis route for CDP-diacylglycerol that takes place in the endoplasmic reticulum. This second route may supplement this pathway. All membrane-localized enzymes are coloured dark green in the image. First, dihydroxyacetone phosphate (or glycerone phosphate) from glycolysis is used by the cytosolic enzyme glycerol-3-phosphate dehydrogenase [NAD(+)] to synthesize sn-glycerol 3-phosphate. Second, the mitochondrial outer membrane enzyme glycerol-3-phosphate acyltransferase esterifies an acyl-group to the sn-1 position of sn-glycerol 3-phosphate to form 1-acyl-sn-glycerol 3-phosphate (lysophosphatidic acid or LPA). Third, the enzyme 1-acyl-sn-glycerol-3-phosphate acyltransferase converts LPA into phosphatidic acid (PA or 1,2-diacyl-sn-glycerol 3-phosphate) by esterifying an acyl-group to the sn-2 position of the glycerol backbone. PA is then transferred to the inner mitochondrial membrane to continue cardiolipin synthesis. Fourth, magnesium-dependent phosphatidate cytidylyltransferase catalyzes the conversion of PA into CDP-diacylglycerol. Fifth, CDP-diacylglycerol--glycerol-3-phosphate 3-phosphatidyltransferase synthesizes phosphatidylglycerophosphate (PGP). Sixth, phosphatidylglycerophosphatase and protein-tyrosine phosphatase dephosphorylates PGP to form phosphatidylglycerol (PG). Last, cardiolipin synthase catalyzes the synthesis of cardiolipin by transferring a phosphatidyl group from a second CDP-diacylglycerol to PG. It requires a divalent metal cation cofactor.

Proteins:
Glycerol-3-phosphate dehydrogenase [NAD(+)], cytoplasmic (Gpd1, P13707); Glycerol-3-phosphate dehydrogenase [NAD(+)], cytoplasmic (Gpd1, Q5DTS5); 1-Acyl-sn-glycerol-3-phosphate acyltransferase epsilon (Agpat5, Q9D1E8); 1-acyl-sn-glycerol-3-phosphate acyltransferase epsilon (Agpat5, Q8CGN6); Phosphatidate cytidylyltransferase 2 (Cds2, Q99L43); Phosphatidate cytidylyltransferase 2 (Cds2, Q6NSU1); CDP-diacylglycerol--glycerol-3-phosphate 3-phosphatidyltransferase, mitochondrial (Pgs1, Q8BHF7); CDP-diacylglycerol--glycerol-3-phosphate 3-phosphatidyltransferase, mitochondrial (Pgs1, Q8R4R7); Phosphatidylglycerophosphatase and protein-tyrosine phosphatase 1 (Ptpmt1, Q66GT5); Phosphatidylglycerophosphatase and protein-tyrosine phosphatase 1 (Ptpmt1, Q9D622); Glycerol-3-phosphate acyltransferase; Cardiolipin synthase

Genes in the diagram:
Gpam, Crls1

Metabolites:
Anteisotridecanoyl-CoA; CDP-DG(a-13:0/i-21:0); Coenzyme A; Cytidine monophosphate; Cytidine triphosphate; Dihydroxyacetone phosphate; Glycerol 3-phosphate; Hydrogen Ion; Isoheneicosanoyl-CoA; LysoPA(a-13:0/0:0); NAD; NADH; PA(a-13:0/i-21:0); PG(16:0/16:0); PGP(a-13:0/i-21:0); Phosphate; Pyrophosphate; Water

Reactions among these elements:
1. Dihydroxyacetone phosphate + NADH => Glycerol 3-phosphate + NAD; enzyme: Glycerol-3-phosphate dehydrogenase [NAD(+)], cytoplasmic (Gpd1)
2. Anteisotridecanoyl-CoA + Glycerol 3-phosphate => Coenzyme A + LysoPA(a-13:0/0:0); enzyme: Glycerol-3-phosphate acyltransferase
3. LysoPA(a-13:0/0:0) + Isoheneicosanoyl-CoA => PA(a-13:0/i-21:0) + Coenzyme A; enzyme: 1-Acyl-sn-glycerol-3-phosphate acyltransferase epsilon
4. Cytidine triphosphate + PA(a-13:0/i-21:0) => Pyrophosphate + CDP-DG(a-13:0/i-21:0); enzyme: Phosphatidate cytidylyltransferase 2
5. CDP-DG(a-13:0/i-21:0) + Glycerol 3-phosphate => PGP(a-13:0/i-21:0) + Cytidine monophosphate; enzyme: CDP-diacylglycerol--glycerol-3-phosphate 3-phosphatidyltransferase, mitochondrial

References:
PMID 3027100, PMID 3755721, PMID 3015943, PMID 1721057, PMID 16682971, PMID 16141072